Exchange and demand reactions in Bacillus amyloliquefaciens DSM 7
Subsystem of EMBL GEMs Bacillus amyloliquefaciens DSM 7, a genome-scale metabolic model of Bacillus amyloliquefaciens DSM 7. It holds 189 reactions.

Boundary reactions, extracellular space, both ways: (S)-Propane-1,2-diol; D-Glucose; H2O; 2-Dehydro-D-gluconate; H+; 2 Hydroxymethyl phenol; 2-Phosphoglycolate; L-Leucine; 3'-AMP; 3'-cmp; 3'-GMP; 3-Methylbutanoic acid; L-alanine-D-glutamate-meso-2,6-diaminoheptanedioate; 3'-UMP; 4-Hydroxybenzoate; L-Alanine; Chloride; L-alanine-D-glutamate-meso-2,6-diaminoheptanedioate-D-alanine; Dextrin; L-Arabinose; L Arabinitol; 4-Aminobutanoate; Acetaldehyde; N-Acetyl-D-glucosamine; Acetate; Choline; N-Acetylmuramate; Phosphate; Riboflavin; R Acetoin; Adenosine; Inosine; Ammonium; 2-Oxoglutarate; L-Malate; D-Alanyl-D-alanine; D-Alanine; L-Glutamine; Glycine; L-Serine; L-Arginine; Allantoin; Cys-Gly; Maltose; N-Acetyl-D-glucosamine(anhydrous)N-Acetylmuramic acid; D Arabinose; Fe3+; Arbutin; L-Lysine; Ornithine; L-Phenylalanine; Potassium; L-Proline; Beta-Alanine; Cellobiose; Methanol; Alpha Methyl D glucoside; Beta Methylglucoside; Butanesulfonate; Butyrate (n-C4:0); Benzoate; Calcium; 1,5-Diaminopentane; Choline sulfate; Citrate; Magnesium; Mn2+; Co2+; Zinc; Succinate; Formate; Oxalate; CO2; L-Carnitine; Cytosine; Cu2+; Cu+; O2; L-Cystathionine; L-Glutamate; Cytidine; Deoxyadenosine; Deoxycytidine; Deoxyribose; D-Serine; Ethanolamine; Ethanesulfonate; Ethanol; H2; Fe2+; Enterochelin; D-Fructose; Fructoselysine; Fumarate; D-Galactose; D-Glucosamine; Reduced glutathione; D Gluconate; D-Glucuronate; Glycerol 3-phosphate; Glycine betaine; Glycolate; Glycerol; Guanosine; Oxidized glutathione; Hydrogen peroxide; Guanine; Hydrogen sulfide; Protoheme; Hexanesulfonate; L-Histidine; 4-Hydroxyphenylacetate; Hydroquinone; Hypoxanthine; Taurine; Isocitrate; L-Isoleucine; Myo-Inositol; Isethionate; Alpha L Arabinan; Lactose; L-alanine-L-glutamate; L-Cysteate; L-Lactate; Laminaribiose; Laminarin (n=30 repeat units, beta -1,3 glc); D-Malate; Maltoheptaose; D-Mannose; Two linked disacharide pentapeptide murein units (uncrosslinked, middle of chain); Two disacharide linked murein units, pentapeptide crosslinked tetrapeptide (A2pm->D-ala) (middle of chain); Two disacharide linked murein units, pentapeptide corsslinked tripeptide (A2pm->A2pm) (middle of chain); Three linked disacharide pentapeptide murein units (uncrosslinked, middle of chain); Three disacharide linked murein units (pentapeptide crosslinked tetrapeptide (A2pm->D-ala) tetrapeptide corsslinked tetrapeptide (A2pm->D-ala)) (middle of chain); Two disacharide linked murein units, tetrapeptide corsslinked tetrapeptide (A2pm->D-ala) (middle of chain); Three disacharide linked murein units (tetrapeptide crosslinked tetrapeptide (A2pm->D-ala) & tetrapeptide corsslinked tetrapeptide (A2pm->D-ala)) (middle of chain); Two linked disacharide pentapeptide and tetrapeptide murein units (uncrosslinked, middle of chain); Two linked disacharide tetrapeptide murein units (uncrosslinked, middle of chain); Two linked disacharide tetrapeptide and tripeptide murein units (uncrosslinked, middle of chain); Two linked disacharide pentapeptide and tripeptide murein units (uncrosslinked, middle of chain); Melibiose; L-Methionine; L Methionine S oxide; L methionine R oxide; D-Mannitol; Molybdate; Undecaprenyl-diphospho-N-acetylmuramoyl-(N-acetylglucosamine)-L-ala-D-glu-meso-2,6-diaminopimeloyl-D-ala-D-ala; Undecaprenyl diphosphate; Methanesulfonate; Nitrite.
Boundary reactions, extracellular space, both ways: UMP; Nitrate; Nitric oxide; Uridine; Undecaprenyl diphosphate galactose-rhamnose-mannose-abequose-acetyl; L Ornithine; Phenylacetic acid; Phthiocerol dimycocerosate A (Mtb); Propionate (n-C3:0); Phenylpropanoate; Putrescine; Pyruvate; Sulfate; Urate; L-Tryptophan; L-Tyrosine; L-Valine; Raffinose; Spermidine; D-Ribose; Salicin; D-Sorbitol; Sulfite; Sulfur; Sucrose; Sulfoacetate; L-tartrate; Thymidine; Thymine; Toluene; Uracil; Xanthine; Xanthosine; D-Xylose.
Boundary reactions, cytosol, leaves the system: 4-Hydroxy-benzyl alcohol; 4-hydroxy-5-methyl-3(2H)-furanone; Molybdate; Molybdopterin cytosine dinucleotide; Siroheme.